One subsystem of H. lacustris v0.0.1 (asaldivar93/haematococcus_lacustris), a genome-scale metabolic model of an organism or community that the file does not name: 3 reactions and 3 genes.

1. allophanate hydrolase, mitochondria, EC 3.5.1.54
   Allophanate + 3 H+ + H2O -> 2 CO2 + 2 Ammonium  (mitochondrion)
   Genes: KAJ9528291.1

2. urea carboxylase, EC 6.3.4.6
   ATP + Bicarbonate + Urea -> ADP + Allophanate + 2 H+ + Phosphate  (cytoplasm)
   Genes: KAJ9513013.1

3. allophanate hydrolase, EC 3.5.1.54
   Allophanate + 3 H+ + H2O -> 2 CO2 + 2 Ammonium  (cytoplasm)
   Genes: KAJ9517751.1

Genes: KAJ9517751.1, KAJ9528291.1, KAJ9513013.1

Subsystem: G_Urea degradation